One subsystem of Model Exported from COBRA Toolbox (FLAGlab/MetaPeNTACore), a genome-scale metabolic model of an organism or community that the file does not name: 3 reactions and 6 genes.
The model file names no subsystems; reactions are grouped by the subsystem or pathway that their identifiers have in BiGG, VMH, KEGG or MetaCyc, so a group may be only a fragment of its pathway.

1. L-Arginine carboxy-lyase, EC 4.1.1.19
   H+ + L-arginine → CO2 + agmatine  (cytosol)
   Genes: G_PHVUL.009G002500 or G_PHVUL.011G051400 or G_PHVUL.011G051300 or G_PHVUL.011G051100

2. Agmatine iminohydrolase, EC 3.5.3.12
   H2O + agmatine → ammonium + N-carbamoylputrescine  (cytosol)
   Genes: G_PHVUL.003G180900

3. N-Carbamoylputrescine amidohydrolase, EC 3.5.1.53
   2 H+ + H2O + N-carbamoylputrescine → CO2 + ammonium + putrescine  (cytosol)
   Genes: G_PHVUL.005G123100

Subsystem: L-arginine degradation IV (arginine decarboxylase/agmatine deiminase pathway)